# Cardiolipin Biosynthesis CL(11:0/i-13:0/18:2(9Z,11Z)/18:2(9Z,11Z)) (SMP0187246)

Organism: Homo sapiens
Category: Metabolite Pathway / Metabolic

## Summary
Cardiolipin (CL) is an important component of the inner mitochondrial membrane where it constitutes about 20% of the total lipid composition. It is essential for the optimal function of numerous enzymes that are involved in mitochondrial energy metabolism (Wikipedia). Cardiolipin biosynthesis occurs mainly in the mitochondria, but there also exists an alternative synthesis route for CDP-diacylglycerol that takes place in the endoplasmic reticulum. This second route may supplement this pathway. All membrane-localized enzymes are coloured dark green in the image. First, dihydroxyacetone phosphate (or glycerone phosphate) from glycolysis is used by the cytosolic enzyme glycerol-3-phosphate dehydrogenase [NAD(+)] to synthesize sn-glycerol 3-phosphate. Second, the mitochondrial outer membrane enzyme glycerol-3-phosphate acyltransferase esterifies an acyl-group to the sn-1 position of sn-glycerol 3-phosphate to form 1-acyl-sn-glycerol 3-phosphate (lysophosphatidic acid or LPA). Third, the enzyme 1-acyl-sn-glycerol-3-phosphate acyltransferase converts LPA into phosphatidic acid (PA or 1,2-diacyl-sn-glycerol 3-phosphate) by esterifying an acyl-group to the sn-2 position of the glycerol backbone. PA is then transferred to the inner mitochondrial membrane to continue cardiolipin synthesis. Fourth, magnesium-dependent phosphatidate cytidylyltransferase catalyzes the conversion of PA into CDP-diacylglycerol. Fifth, CDP-diacylglycerol--glycerol-3-phosphate 3-phosphatidyltransferase synthesizes phosphatidylglycerophosphate (PGP). Sixth, phosphatidylglycerophosphatase and protein-tyrosine phosphatase dephosphorylates PGP to form phosphatidylglycerol (PG). Last, cardiolipin synthase catalyzes the synthesis of cardiolipin by transferring a phosphatidyl group from a second CDP-diacylglycerol to PG. It requires a divalent metal cation cofactor.

## Reactions among these elements
1. Dihydroxyacetone phosphate + NADH => Glycerol 3-phosphate + NAD; enzyme: Glycerol-3-phosphate dehydrogenase [NAD(+)], cytoplasmic (GPD1)

## Proteins
Glycerol-3-phosphate dehydrogenase [NAD(+)], cytoplasmic (GPD1, P21695); 1-Acyl-sn-glycerol-3-phosphate acyltransferase epsilon (AGPAT5, Q9NUQ2); Phosphatidate cytidylyltransferase 2 (CDS2, O95674); CDP-diacylglycerol--glycerol-3-phosphate 3-phosphatidyltransferase, mitochondrial (PGS1, Q32NB8); Phosphatidylglycerophosphatase and protein-tyrosine phosphatase 1 (PTPMT1, Q8WUK0); Cardiolipin synthase (CRLS1, Q9UJA2); Glycerol-3-phosphate acyltransferase

## Genes in the diagram
GPAM

## Metabolites
CDP-DG(18:2(9Z,11Z)/18:2(9Z,11Z)); Coenzyme A; Cytidine monophosphate; Cytidine triphosphate; Dihydroxyacetone phosphate; Glycerol 3-phosphate; Hydrogen Ion; Isotridecanoyl-CoA; NAD; NADH; PG(16:0/16:0); Phosphate; Pyrophosphate; Undecanoyl-CoA; Water

## References
PMID 16678169, PMID 21173190, PMID 22409430, PMID 18238778, PMID 16460752, PMID 24549054, PMID 7772607, PMID 14702039, PMID 17974005